A KEGG organism pathway
Organism: Micrococcus terreus (Prokaryotes > Bacteria > Actinomycetota > Micrococcus)
Derived from the reference map by orthology, which does not show that the pathway is active here.

## Reactions
Nitrite => Ammonia. Ammonia + 3 NAD+ + 2 H2O <=> Nitrite + 3 NADH + 3 H+ (R00787, EC 1.7.1.15). Catalysed by nitrite reductase (NADH) large subunit: nirB (R3I42_07710); nitrite reductase (NADH) small subunit: nirD (R3I42_07705).

The pathway described above: Nitrogen cycle - Micrococcus terreus
KEGG pathway mteu01310
Class: Pathway map

This map is essentially the same as map00910 Nitrogen metabolism, but an emphasis here is how chemical compounds are transformed as a biogeochemical cycle and how different microorganisms are involved in specific transformation processes represented by KEGG module M numbers. They include: nitrogen fixation of converting atmospheric nitrogen to ammonia by diazotrophs, such as Rhizobium and Klebsiella, nitrification or oxidation of ammonia to nitrite and nitrate by denitrifying bacteria, such as Nitrosospira, denitrification or reduction of nitrate ultimately to molecular nitrogen by denitrifying bacteria, such as Pseudomonas, dissimilatory nitrate reduction from nitrate to ammonia by many bacteria including Enterobacteria, and annamox or anaerobic ammonium oxidation for conversion of nitrite and ammonium ion directly to molecular nitrogen by certain Planctomycetota. In the nitrogen cycle, eukaryotes are involved only in the energy-consuming assimilatory nitrate reduction. More details of organism groups responsible for each transformation step can be viewed from Taxonomy mapping.
